A KEGG organism pathway
Organism: Rickettsia monacensis (Prokaryotes > Bacteria > Alphaproteobacteria > Rickettsia)
The steps and any description are KEGG's general ones. This genome's genes are matched to them by orthology.

## Reactions
  3,4-Dihydroxybenzoate => 3-Carboxy-cis,cis-muconate. 3,4-Dihydroxybenzoate + Oxygen <=> 3-Carboxy-cis,cis-muconate (R01631, EC 1.13.11.3). Catalysed by protocatechuate 3,4-dioxygenase, beta subunit: pcaH (RMONA_06290).
  Phenol => 4-Hydroxybenzoate. 4-Hydroxybenzoate <=> Phenol + CO2 (R01238, EC 4.1.1.61). Catalysed by flavin prenyltransferase: ubiX (RMONA_07175).

This pathway is Degradation of aromatic compounds - Rickettsia monacensis.
KEGG pathway rmc01220
Class: Pathway map

Microorganisms are known to be capable of degrading diverse chemical substances including man-made chemicals in the environment that are mostly aromatic compounds. This diagram illustrates combination patterns of reaction modules for biodegradation of aromatic compounds, consisting of three main types of ring dihydroxylation modules, followed by meta- or ortho-cleavage modules, together with an optional preprocessing module for converting methyl group to carboxyl group on the aromatic ring.
